Pathway: Microbial metabolism in diverse environments - Halobacterium sp. NMX12-1
KEGG pathway hanx01120
Organism: Halobacterium sp. NMX12-1 (Prokaryotes > Archaea > Methanobacteriota > Halobacterium)
The steps and any description are KEGG's general ones. This genome's genes are matched to them by orthology.
Only part of this genome's gene assignments is listed here.
Class: Pathway map

[CAM (Crassulacean acid metabolism), dark (module M00168, complete in this genome)]
1. Phosphoenolpyruvate + CO2 <=> Oxaloacetate. Orthophosphate + Oxaloacetate <=> H2O + Phosphoenolpyruvate + CO2 (R00345, EC 4.1.1.31). Catalysed by phosphoenolpyruvate carboxylase: ppc (ABSL23_09565), ppc (ABSL23_16695).
2. Oxaloacetate <=> (S)-Malate. (S)-Malate + NAD+ <=> Oxaloacetate + NADH + H+ (R00342, EC 1.1.1.37). Catalysed by malate dehydrogenase: mdh (ABSL23_04655).

[Methylaspartate cycle (module M00740, partly present)]
1. Oxaloacetate + Acetyl-CoA <=> Citrate. Citrate + CoA <=> Acetyl-CoA + H2O + Oxaloacetate (R00351, EC 2.3.3.5). Catalysed by 2-methylcitrate synthase: citZ (ABSL23_02940).
2. Citrate <=> cis-Aconitate. Citrate <=> cis-Aconitate + H2O (R01325, EC 4.2.1.3). Catalysed by aconitate hydratase A / 2-methylisocitrate dehydratase: acnA (ABSL23_16110).
3. cis-Aconitate <=> Isocitrate. Isocitrate <=> cis-Aconitate + H2O (R01900, EC 4.2.1.3). Catalysed by aconitate hydratase A / 2-methylisocitrate dehydratase: acnA.
4. Isocitrate <=> Oxalosuccinate. Isocitrate + NADP+ <=> Oxalosuccinate + NADPH + H+ (R01899, EC 1.1.1.42). Catalysed by isocitrate dehydrogenase: icd (ABSL23_01865).
5. Oxalosuccinate <=> 2-Oxoglutarate. Oxalosuccinate <=> 2-Oxoglutarate + CO2 (R00268, EC 1.1.1.42). Catalysed by isocitrate dehydrogenase: icd.
6. 2-Oxoglutarate <=> L-Glutamate. L-Glutamate + NADP+ + H2O <=> 2-Oxoglutarate + Ammonia + NADPH + H+ (R00248, EC 1.4.1.3). Catalysed by glutamate dehydrogenase (NAD(P)+): ABSL23_08345.
7. L-Glutamate <=> L-threo-3-Methylaspartate. Reaction R00262.
8. L-threo-3-Methylaspartate <=> Mesaconate. Reaction R03696.
9. Mesaconate <=> 2-Methylfumaryl-CoA. Reaction R10904.
10. 2-Methylfumaryl-CoA <=> L-erythro-3-Methylmalyl-CoA. Reaction R05076.
11. L-erythro-3-Methylmalyl-CoA <=> Glyoxylate. Reaction R00934.
12. Glyoxylate + Acetyl-CoA <=> L-Malyl-CoA. L-Malyl-CoA <=> Acetyl-CoA + Glyoxylate (R00473, EC 4.1.3.24). Catalysed by bifunctional (S)-malyl-CoA lyase/thioesterase: aceB (ABSL23_02875).
13. L-Malyl-CoA <=> (S)-Malate. L-Malyl-CoA + H2O <=> (S)-Malate + CoA (R10612, EC 3.1.2.30). Catalysed by bifunctional (S)-malyl-CoA lyase/thioesterase: aceB.
14. (S)-Malate <=> Oxaloacetate. Reaction R00342 (mdh), as in step 2 of module M00168.

[Reductive citrate cycle (Arnon-Buchanan cycle) (module M00173, partly present)]
1. Acetyl-CoA <=> Pyruvate. 2 Reduced ferredoxin + Acetyl-CoA + CO2 + 2 H+ <=> 2 Oxidized ferredoxin + Pyruvate + CoA (R01196, EC 1.2.7.1). Catalysed by pyruvate ferredoxin oxidoreductase beta subunit: ABSL23_13605.
2. Pyruvate <=> Phosphoenolpyruvate. ATP + Pyruvate + H2O <=> AMP + Phosphoenolpyruvate + Orthophosphate (R00199, EC 2.7.9.2). Catalysed by pyruvate, water dikinase: ppsA (ABSL23_07330).
3. Phosphoenolpyruvate <=> Oxaloacetate. Reaction R00345 (ppc), as in step 1 of module M00168.
4. Oxaloacetate <=> (S)-Malate. Reaction R00342 (mdh), as in step 2 of module M00168.
5. (S)-Malate <=> Fumarate. Reaction R01082.
6. Fumarate <=> Succinate. Quinone + Succinate <=> Hydroquinone + Fumarate (R02164, EC 1.3.5.1). Catalysed by succinate dehydrogenase flavoprotein subunit: ABSL23_12230; succinate dehydrogenase iron-sulfur subunit: ABSL23_00450; succinate dehydrogenase cytochrome b subunit: sdhC (ABSL23_12215).
7. Succinate <=> Succinyl-CoA. ATP + Succinate + CoA <=> ADP + Orthophosphate + Succinyl-CoA (R00405, EC 6.2.1.5). Catalysed by succinyl-CoA synthetase alpha subunit: sucD (ABSL23_14280); succinyl-CoA synthetase beta subunit: sucC (ABSL23_14275).
8. Succinyl-CoA <=> 2-Oxoglutarate. Reaction R01197.
9. 2-Oxoglutarate <=> Isocitrate. Isocitrate + NADP+ <=> 2-Oxoglutarate + CO2 + NADPH + H+ (R00267, EC 1.1.1.42). Catalysed by isocitrate dehydrogenase: icd.
10. Isocitrate <=> cis-Aconitate. Reaction R01900 (acnA), as in step 3 of module M00740.
11. cis-Aconitate <=> Citrate. Reaction R01325 (acnA), as in step 2 of module M00740.
12. Citrate <=> (3S)-Citryl-CoA. Reaction R01322.
13. (3S)-Citryl-CoA <=> Oxaloacetate + Acetyl-CoA. Reaction R00354.

[Denitrification, nitrate => nitrogen (module M00529, partly present)]
1. Nitrate <=> Nitrite. Nitrite + Acceptor + H2O <=> Nitrate + Reduced acceptor (R00798, EC 1.7.99.-). Catalysed by assimilatory nitrate reductase catalytic subunit: nasA (ABSL23_10385).
2. Nitrite <=> Nitric oxide. Nitric oxide + H2O + Ferricytochrome c <=> Nitrite + Ferrocytochrome c + H+ (R00783, EC 1.7.2.1). Catalysed by nitrite reductase (NO-forming): nirK (ABSL23_00470), nirK (ABSL23_13315). Alternatively: Nitric oxide + H2O + Oxidized azurin <=> Nitrite + Reduced azurin + H+ (R00785, EC 1.7.2.1). Catalysed by nitrite reductase (NO-forming): nirK.
3. Nitric oxide <=> Nitrous oxide. Reaction R00294.
4. Nitrous oxide <=> Nitrogen. Nitrogen + 2 Ferricytochrome c + H2O <=> Nitrous oxide + 2 Ferrocytochrome c + 2 H+ (R02804, EC 1.7.2.4). Catalysed by nitrous-oxide reductase: nosZ (ABSL23_05030).

[F420 biosynthesis, archaea (module M00378, partly present)]
1. 5-Amino-6-(1-D-ribitylamino)uracil <=> 5-Amino-5-(4-hydroxybenzyl)-6-(D-ribitylimino)-5,6-dihydrouracil. 5-Amino-6-(1-D-ribitylamino)uracil + L-Tyrosine + S-Adenosyl-L-methionine <=> 5-Amino-5-(4-hydroxybenzyl)-6-(D-ribitylimino)-5,6-dihydrouracil + Iminoglycine + L-Methionine + 5'-Deoxyadenosine (R12161, EC 2.5.1.147). Catalysed by 5-amino-6-(D-ribitylamino)uracil---L-tyrosine 4-hydroxyphenyl transferase: cofH (ABSL23_02105).
2. 5-Amino-5-(4-hydroxybenzyl)-6-(D-ribitylimino)-5,6-dihydrouracil <=> 7,8-Didemethyl-8-hydroxy-5-deazariboflavin. Reaction R12162.
3. New starting compound: (2S)-2-Phospholactate <=> (2S)-Lactyl-2-diphospho-5'-guanosine. (2S)-2-Phospholactate + GTP <=> (2S)-Lactyl-2-diphospho-5'-guanosine + Diphosphate (R09397, EC 2.7.7.68). Catalysed by 2-phospho-L-lactate/phosphoenolpyruvate guanylyltransferase: cofC (ABSL23_02085).
4. (2S)-Lactyl-2-diphospho-5'-guanosine + 7,8-Didemethyl-8-hydroxy-5-deazariboflavin <=> Coenzyme F420-0. 7,8-Didemethyl-8-hydroxy-5-deazariboflavin + (2S)-Lactyl-2-diphospho-5'-guanosine <=> Coenzyme F420-0 + GMP (R09398, EC 2.7.8.28). Catalysed by LPPG:FO 2-phospho-L-lactate transferase: cofD (ABSL23_14210).
5. Coenzyme F420-0 <=> Coenzyme F420-1. Reaction R09399.
6. Coenzyme F420-1 <=> Coenzyme F420. Reaction R09400.

[Further reactions]
* Acetyl-CoA <=> Malonyl-CoA. ATP + Acetyl-CoA + HCO3- <=> ADP + Orthophosphate + Malonyl-CoA (R00742, EC 6.4.1.2). Catalysed by acetyl-CoA/propionyl-CoA carboxylase, PccX subunit: ABSL23_14255.
* Propanoyl-CoA <=> (S)-Methylmalonyl-CoA. ATP + Propanoyl-CoA + HCO3- <=> ADP + Orthophosphate + (S)-Methylmalonyl-CoA (R01859, EC 6.4.1.3). Catalysed by acetyl-CoA/propionyl-CoA carboxylase, PccX subunit: ABSL23_14255.
* (S)-Methylmalonyl-CoA <=> (R)-Methylmalonyl-CoA. (R)-Methylmalonyl-CoA <=> (S)-Methylmalonyl-CoA (R02765, EC 5.1.99.1). Catalysed by methylmalonyl-CoA/ethylmalonyl-CoA epimerase: mce (ABSL23_07585).
* (R)-Methylmalonyl-CoA <=> Succinyl-CoA (R00833, EC 5.4.99.2). Catalysed by methylmalonyl-CoA mutase, C-terminal domain: ABSL23_07460.
* Acetoacetyl-CoA <=> Acetyl-CoA. 2 Acetyl-CoA <=> CoA + Acetoacetyl-CoA (R00238, EC 2.3.1.9). Catalysed by acetyl-CoA C-acetyltransferase: ABSL23_00680, ABSL23_07480, ABSL23_10525.
* (2S)-Ethylmalonyl-CoA <=> (2R)-Ethylmalonyl-CoA (R09979, EC 5.1.99.1). Catalysed by methylmalonyl-CoA/ethylmalonyl-CoA epimerase: mce.
* 3-Phospho-D-glycerate <=> 3-Phospho-D-glyceroyl phosphate. ATP + 3-Phospho-D-glycerate <=> ADP + 3-Phospho-D-glyceroyl phosphate (R01512, EC 2.7.2.3). Catalysed by phosphoglycerate kinase: pgk (ABSL23_12510).
* D-Glyceraldehyde 3-phosphate <=> Glycerone phosphate (R01015, EC 5.3.1.1). Catalysed by triosephosphate isomerase (TIM): tpiA (ABSL23_10905).
* D-Glyceraldehyde 3-phosphate + Glycerone phosphate <=> D-Fructose 1,6-bisphosphate. D-Fructose 1,6-bisphosphate <=> Glycerone phosphate + D-Glyceraldehyde 3-phosphate (R01068, EC 4.1.2.13). Catalysed by fructose-bisphosphate aldolase / 2-amino-3,7-dideoxy-D-threo-hept-6-ulosonate synthase: ABSL23_07230.
* D-Ribose 5-phosphate <=> D-Ribulose 5-phosphate (R01056, EC 5.3.1.6). Catalysed by ribose 5-phosphate isomerase A: rpiA (ABSL23_04375).
* Glycine <=> L-Serine. 5,10-Methylenetetrahydrofolate + Glycine + H2O <=> Tetrahydrofolate + L-Serine (R00945, EC 2.1.2.1). Catalysed by glycine hydroxymethyltransferase: glyA (ABSL23_13175).
* 2-Phospho-D-glycerate <=> Phosphoenolpyruvate. 2-Phospho-D-glycerate <=> Phosphoenolpyruvate + H2O (R00658, EC 4.2.1.11). Catalysed by enolase 1/2/3: eno (ABSL23_13700).
* beta-D-Glucose 6-phosphate <=> D-Glucono-1,5-lactone 6-phosphate. beta-D-Glucose 6-phosphate + NAD+ <=> D-Glucono-1,5-lactone 6-phosphate + NADH + H+ (R10907, EC 1.1.1.388). Catalysed by NAD+ dependent glucose-6-phosphate dehydrogenase: azf (ABSL23_06525).
* 5-Formyl-5,6,7,8-tetrahydromethanopterin <=> 5,10-Methenyltetrahydromethanopterin. 5,10-Methenyltetrahydromethanopterin + H2O <=> 5-Formyl-5,6,7,8-tetrahydromethanopterin + H+ (R03464, EC 3.5.4.27). Catalysed by methenyltetrahydromethanopterin cyclohydrolase: mch (ABSL23_01665).
* Coenzyme M 7-mercaptoheptanoylthreonine-phosphate heterodisulfide <=> Coenzyme B + Coenzyme M. Coenzyme B + Coenzyme M + 2 Reduced ferredoxin + 2 CO2 + 2 H+ <=> Coenzyme M 7-mercaptoheptanoylthreonine-phosphate heterodisulfide + 2 Oxidized ferredoxin + 2 Formate (R11944, EC 1.8.98.6). Catalysed by formate dehydrogenase (coenzyme F420) alpha subunit: fdhF (ABSL23_13375).
* (2R)-3-Sulfolactate <=> 3-Sulfopyruvate. (2R)-3-Sulfolactate + NAD+ <=> 3-Sulfopyruvate + NADH + H+ (R07136, EC 1.1.1.37). Catalysed by malate dehydrogenase: mdh.
* D-Galactonate <=> 2-Dehydro-3-deoxy-D-galactonate. D-Galactonate <=> 2-Dehydro-3-deoxy-D-galactonate + H2O (R03033, EC 4.2.1.6). Catalysed by galactonate dehydratase: dgoD (ABSL23_13490).
* 4-Phospho-L-aspartate <=> L-Aspartate 4-semialdehyde. L-Aspartate 4-semialdehyde + Orthophosphate + NADP+ <=> 4-Phospho-L-aspartate + NADPH + H+ (R02291, EC 1.2.1.11). Catalysed by aspartate-semialdehyde dehydrogenase: asd (ABSL23_14170).
* 2-Dehydro-3-deoxy-D-gluconate <=> 2-Dehydro-3-deoxy-6-phospho-D-gluconate. ATP + 2-Dehydro-3-deoxy-D-gluconate <=> ADP + 2-Dehydro-3-deoxy-6-phospho-D-gluconate (R01541, EC 2.7.1.45). Catalysed by 2-dehydro-3-deoxygluconokinase: kdgK1 (ABSL23_06665).
* 3'-Phosphoadenylyl sulfate <=> Sulfite. Thioredoxin + 3'-Phosphoadenylyl sulfate <=> Thioredoxin disulfide + Sulfite + Adenosine 3',5'-bisphosphate (R02021, EC 1.8.4.8). Catalysed by phosphoadenosine phosphosulfate reductase: ABSL23_07625.
* (Z)-But-2-ene-1,2,3-tricarboxylate <=> (2S,3R)-3-Hydroxybutane-1,2,3-tricarboxylate. (2S,3R)-3-Hydroxybutane-1,2,3-tricarboxylate <=> (Z)-But-2-ene-1,2,3-tricarboxylate + H2O (R04425, EC 4.2.1.99). Catalysed by aconitate hydratase A / 2-methylisocitrate dehydratase: acnA.
* Acetate <=> Acetyl-CoA. ATP + Acetate + CoA <=> ADP + Acetyl-CoA + Orthophosphate (R00229, EC 6.2.1.13). Catalysed by acetate---CoA ligase (ADP-forming) subunit beta: ABSL23_11990; acetate---CoA ligase (ADP-forming): ABSL23_00970.
* Pyruvate <=> Phosphoenolpyruvate. ATP + Pyruvate <=> ADP + Phosphoenolpyruvate (R00200, EC 2.7.1.40). Catalysed by pyruvate kinase: pyk (ABSL23_07300).
* Phosphoenolpyruvate <=> Enolpyruvoyl-2-diphospho-5'-guanosine. Phosphoenolpyruvate + GTP <=> Enolpyruvoyl-2-diphospho-5'-guanosine + Diphosphate (R12646, EC 2.7.7.105). Catalysed by 2-phospho-L-lactate/phosphoenolpyruvate guanylyltransferase: cofC.
* Enolpyruvoyl-2-diphospho-5'-guanosine + 7,8-Didemethyl-8-hydroxy-5-deazariboflavin <=> Dehydro coenzyme F420-0. Enolpyruvoyl-2-diphospho-5'-guanosine + 7,8-Didemethyl-8-hydroxy-5-deazariboflavin <=> GMP + Dehydro coenzyme F420-0 (R12648, EC 2.7.8.28). Catalysed by LPPG:FO 2-phospho-L-lactate transferase: cofD.
* Pyruvate <=> Acetyl-CoA. Pyruvate + CoA + NAD+ <=> Acetyl-CoA + CO2 + NADH + H+ (R00209, EC 1.2.1.104). Catalysed by pyruvate dehydrogenase E1 component subunit alpha: pdhA (ABSL23_04890); pyruvate dehydrogenase E1 component subunit beta: ABSL23_04885; dihydrolipoyl dehydrogenase: lpdA (ABSL23_04875).
* L-Glutamate <=> L-Glutamine. 2 L-Glutamate + 2 Oxidized ferredoxin <=> L-Glutamine + 2-Oxoglutarate + 2 Reduced ferredoxin + 2 H+ (R00021, EC 1.4.7.1). Catalysed by glutamate synthase (ferredoxin): gltB (ABSL23_07790).
* L-Glutamate <=> 2-Oxoglutarate. L-Glutamate + NAD+ + H2O <=> 2-Oxoglutarate + Ammonia + NADH + H+ (R00243, EC 1.4.1.3). Catalysed by glutamate dehydrogenase (NAD(P)+): ABSL23_08345.
* 2-Oxoglutarate <=> Succinyl-CoA. 2-Oxoglutarate + CoA + NAD+ <=> Succinyl-CoA + CO2 + NADH + H+ (R08549, EC 1.2.1.105). Catalysed by dihydrolipoyl dehydrogenase: lpdA.
* L-Glutamyl-tRNA(Glu) <=> (S)-4-Amino-5-oxopentanoate. L-Glutamyl-tRNA(Glu) + NADPH + H+ <=> (S)-4-Amino-5-oxopentanoate + tRNA(Glu) + NADP+ (R04109, EC 1.2.1.70). Catalysed by glutamyl-tRNA reductase: hemA (ABSL23_15245).
* 5-Aminolevulinate <=> Porphobilinogen. 2 5-Aminolevulinate <=> Porphobilinogen + 2 H2O (R00036, EC 4.2.1.24). Catalysed by porphobilinogen synthase: hemB (ABSL23_03835).
* Porphobilinogen <=> Hydroxymethylbilane. 4 Porphobilinogen + H2O <=> Hydroxymethylbilane + 4 Ammonia (R00084, EC 2.5.1.61). Catalysed by hydroxymethylbilane synthase: hemC (ABSL23_03805).
* Uroporphyrinogen III <=> Precorrin 2. 2 S-Adenosyl-L-methionine + Uroporphyrinogen III <=> 2 S-Adenosyl-L-homocysteine + Precorrin 2 (R03194, EC 2.1.1.107). Catalysed by uroporphyrin-III C-methyltransferase: cobA (ABSL23_03800).
* Isocitrate <=> Glyoxylate. Isocitrate <=> Succinate + Glyoxylate (R00479, EC 4.1.3.1). Catalysed by isocitrate/methylisocitrate lyase: aceA (ABSL23_02870).
* 3-Phospho-D-glycerate <=> 3-Phosphonooxypyruvate. 3-Phospho-D-glycerate + NAD+ <=> 3-Phosphonooxypyruvate + NADH + H+ (R01513, EC 1.1.1.95). Catalysed by D-3-phosphoglycerate dehydrogenase / 2-oxoglutarate reductase: serA (ABSL23_04280).
* D-Ribose 5-phosphate <=> 5-Phospho-alpha-D-ribose 1-diphosphate. ATP + D-Ribose 5-phosphate <=> AMP + 5-Phospho-alpha-D-ribose 1-diphosphate (R01049, EC 2.7.6.1). Catalysed by ribose-phosphate pyrophosphokinase: ABSL23_03460.
* L-Serine <=> 5,10-Methylenetetrahydromethanopterin. L-Serine + 5,6,7,8-Tetrahydromethanopterin <=> 5,10-Methylenetetrahydromethanopterin + Glycine + H2O (R09099, EC 2.1.2.1). Catalysed by glycine hydroxymethyltransferase: glyA.
* 2-Phospho-D-glycerate <=> 3-Phospho-D-glycerate (R01518, EC 5.4.2.12). Catalysed by 2,3-bisphosphoglycerate-independent phosphoglycerate mutase: gpmI (ABSL23_01915).
* Formate <=> CO2. Formate + NAD+ <=> H+ + CO2 + NADH (R00519, EC 1.17.1.9). Catalysed by formate dehydrogenase iron-sulfur subunit: ABSL23_09395.
* Formate <=> CO2. Formate + Coenzyme F420 <=> CO2 + Reduced coenzyme F420 (R10797, EC 1.17.98.3). Catalysed by formate dehydrogenase (coenzyme F420) alpha subunit: fdhF.
* L-Aspartate 4-semialdehyde <=> (2S,4S)-4-Hydroxy-2,3,4,5-tetrahydrodipicolinate. L-Aspartate 4-semialdehyde + Pyruvate <=> (2S,4S)-4-Hydroxy-2,3,4,5-tetrahydrodipicolinate + H2O (R10147, EC 4.3.3.7). Catalysed by 4-hydroxy-tetrahydrodipicolinate synthase: dapA (ABSL23_07905).
* Ammonia <=> L-Glutamine. ATP + L-Glutamate + Ammonia <=> ADP + Orthophosphate + L-Glutamine (R00253, EC 6.3.1.2). Catalysed by glutamine synthetase: glnA (ABSL23_02895).
* UDP-glucose <=> UDP-glucuronate. UDP-glucose + H2O + 2 NAD+ <=> UDP-glucuronate + 2 NADH + 2 H+ (R00286, EC 1.1.1.22). Catalysed by UDPglucose 6-dehydrogenase: aglM (ABSL23_05920).
* O-Phospho-L-serine <=> L-Serine. O-Phospho-L-serine + H2O <=> L-Serine + Orthophosphate (R00582, EC 3.1.3.3). Catalysed by phosphoserine phosphatase: serB (ABSL23_04290).
* D-Fructose 1-phosphate <=> Glycerone phosphate. D-Fructose 1-phosphate <=> Glycerone phosphate + D-Glyceraldehyde (R02568, EC 4.1.2.13). Catalysed by fructose-bisphosphate aldolase / 2-amino-3,7-dideoxy-D-threo-hept-6-ulosonate synthase: ABSL23_07230.
* D-Glucose 1-phosphate <=> alpha-D-Glucose 6-phosphate (R00959, EC 5.4.2.2). Catalysed by phosphomannomutase / phosphoglucomutase: glmM (ABSL23_03475).
* L-Homoserine <=> O-Succinyl-L-homoserine. Succinyl-CoA + L-Homoserine <=> CoA + O-Succinyl-L-homoserine (R01777, EC 2.3.1.46). Catalysed by homoserine O-acetyltransferase/O-succinyltransferase: metX (ABSL23_04305).
* N-Succinyl-LL-2,6-diaminoheptanedioate <=> LL-2,6-Diaminoheptanedioate. N-Succinyl-LL-2,6-diaminoheptanedioate + H2O <=> Succinate + LL-2,6-Diaminoheptanedioate (R02734, EC 3.5.1.18). Catalysed by succinyl-diaminopimelate desuccinylase: ABSL23_07880.
* LL-2,6-Diaminoheptanedioate <=> meso-2,6-Diaminoheptanedioate (R02735, EC 5.1.1.7). Catalysed by diaminopimelate epimerase: dapF (ABSL23_07885).
* meso-2,6-Diaminoheptanedioate <=> L-Lysine. meso-2,6-Diaminoheptanedioate <=> L-Lysine + CO2 (R00451, EC 4.1.1.20). Catalysed by diaminopimelate decarboxylase: lysA (ABSL23_07890).
* 2,3,4,5-Tetrahydrodipicolinate <=> (2S,4S)-4-Hydroxy-2,3,4,5-tetrahydrodipicolinate. 2,3,4,5-Tetrahydrodipicolinate + NAD+ + H2O <=> (2S,4S)-4-Hydroxy-2,3,4,5-tetrahydrodipicolinate + NADH + H+ (R04198, EC 1.17.1.8). Catalysed by 4-hydroxy-tetrahydrodipicolinate reductase: dapB (ABSL23_07900).
* 2,3,4,5-Tetrahydrodipicolinate <=> (2S,4S)-4-Hydroxy-2,3,4,5-tetrahydrodipicolinate. 2,3,4,5-Tetrahydrodipicolinate + NADP+ + H2O <=> (2S,4S)-4-Hydroxy-2,3,4,5-tetrahydrodipicolinate + NADPH + H+ (R04199, EC 1.17.1.8). Catalysed by 4-hydroxy-tetrahydrodipicolinate reductase: dapB.
* 2,4-Diamino-6-nitrotoluene <=> 2,4-Diamino-6-hydroxylaminotoluene (R08034, EC 1.2.7.1). Catalysed by pyruvate ferredoxin oxidoreductase beta subunit: ABSL23_13605.

[Other genes on the map]
* ABSL23_01875: cupin domain-containing protein [K26933; EC 4.2.99.25]

[Modules complete in this genome]
* Assimilatory nitrate reduction, nitrate => ammonia (M00531)
* CAM (Crassulacean acid metabolism), dark (M00168)
